AGORA2 Escherichia coli 8 2524: Pyruvate metabolism
Organism: Escherichia coli 8 2524
35 reactions and 68 genes.

- Water + S-(2-Hydroxyacyl)glutathione <=> 2-Hydroxy carboxylate + Reduced glutathione in the cytosol. S-(2-Hydroxyacyl)glutathione hydrolase, encoded by WP_000286494.1.
- Reduced glutathione + methylglyoxal => (R)-S-lactoylglutathionate(1-) in the cytosol. Lactoylglutathione Lyase (EC 4.4.1.5), encoded by WP_001237796.1 or BC58_RS15615.
- Water + (R)-S-lactoylglutathionate(1-) => Reduced glutathione + proton + D-lactate in the cytosol. Hydroxyacylglutathione Hydrolase (EC 3.1.2.6), encoded by (WP_001052715.1 or BC58_RS24465) or WP_000286494.1.
- 2 Ferricytochrome c + D-lactate => 2 Ferrocytochrome C + 2 proton + Pyruvate in the cytosol. D-Lactate dehydrogenase irreversible (EC 1.1.2.4, 1.1.2.5), encoded by WP_000097342.1 or BC58_RS16865 or BC58_RS12425.
- 2-Oxobutanoate + proton + Pyruvate => (S)-2-Aceto-2-hydroxybutanoate + Carbon dioxide in the cytosol. 2-aceto-2-hydroxybutanoate synthase (EC 2.2.1.6), encoded by WP_000751612.1 or WP_000168421.1.
- Propanal + Pyruvate <=> 4-Hydroxy-2-oxohexanoate in the cytosol. 4-hydroxy-2-oxohexanoate pyruvate-lyase (propanal-forming), encoded by WP_001013525.1 or BC58_RS23570.
- D-lactate + Nicotinamide adenine dinucleotide <=> proton + Nicotinamide adenine dinucleotide - reduced + Pyruvate in the cytosol. D-Lactate Dehydrogenase (EC 1.1.1.28), encoded by (BC58_RS12425 or BC58_RS16865 or WP_000097342.1) or (BC58_RS12425 or BC58_RS16865 or WP_000097342.1).
- Coenzyme A + Pyruvate => Acetyl-CoA + Formate in the cytosol. pyruvate formate lyase (EC 2.3.1.54), encoded by (BC58_RS03115 or BC58_RS07530) or (BC58_RS21135 or BC58_RS20730 or BC58_RS03110).
- Acetaldehyde + Coenzyme A + Nicotinamide adenine dinucleotide <=> Acetyl-CoA + proton + Nicotinamide adenine dinucleotide - reduced in the cytosol. acetaldehyde dehydrogenase (acetylating) (EC 1.2.1.10), encoded by BC58_RS10705 or BC58_RS17770 or WP_000044300.1.
- Acetyl-CoA + Carboxybiotin-carboxyl-carrier protein => Holocarboxylase (biotin covalent bound to Lys residue of apoC) + Malonyl-CoA in the cytosol. Acetyl-CoA:carbon-dioxide ligase (ADP-forming) (EC 6.4.1.2), encoded by BC58_RS11530 and BC58_RS24605.
- Acetyl-CoA + Carbon dioxide + Reduced ferredoxin <=> Coenzyme A + Oxidized ferredoxin + proton + Pyruvate in the cytosol. Pyruvate-flavodoxin oxidoreductase (EC 1.2.7.-) (EC 1.2.7.1), encoded by BC58_RS16875.
- Water + Pyruvate + Ubiquinone-8 => Acetate + Carbon dioxide + Ubiquinol-8 in the cytosol. pyruvate oxidase (EC 1.2.2.2), encoded by BC58_RS20870.
- Acetate + ATP <=> Acetyl phosphate + ADP in the cytosol. acetate kinase (EC 2.7.2.1), encoded by (BC58_RS11630 or BC58_RS07525 or WP_000095707.1) or (BC58_RS07525 or WP_001301837.1).
- Acetyl phosphate + Water => Acetate + proton + hydrogenphosphate in the cytosol. acylphosphatase (2) (EC 3.6.1.7), encoded by BC58_RS20410.
- Acetate + Diphosphate => Acetyl phosphate + hydrogenphosphate in the cytosol. Pyrophosphate:acetate phosphotransferase, encoded by WP_000661633.1 or WP_000855395.1 or WP_000038002.1 or BC58_RS23740 or BC58_RS22705.
- Acetyl-CoA + hydrogenphosphate <=> Acetyl phosphate + Coenzyme A in the cytosol. phosphotransacetylase (EC 2.3.1.8), encoded by WP_000086716.1 or BC58_RS11625 or WP_000582946.1.
- proton + O2 + hydrogenphosphate + Pyruvate => Acetyl phosphate + Carbon dioxide + Hydrogen peroxide in the cytosol. pyruvate oxidase (EC 1.2.3.3), encoded by WP_000815358.1.
- Formate + proton => Carbon dioxide + Hydrogen in the cytosol. Formate-hydrogen lyase (EC 1.2.1.2, 1.12.1.2), no gene assigned.
- D-lactate + Ubiquinone-8 => Pyruvate + Ubiquinol-8 in the cytosol. D-lactate dehydrogenase (EC 1.1.2.4), encoded by BC58_RS16865 or BC58_RS12425 or WP_000097342.1.
- Aminoacetaldehyde + Water + Nicotinamide adenine dinucleotide <=> Glycine + 2 proton + Nicotinamide adenine dinucleotide - reduced in the cytosol. aldehyde dehydrogenase (aminoacetaldehyde, nad[c]) (EC 1.2.1.3), encoded by WP_001301920.1 or WP_000153502.1 or WP_000115947.1 or WP_001075665.1 or WP_000048659.1.
- (R)-Acetoin <=> (S)-Acetoin in the cytosol. (R)-Acetoin racemase, encoded by BC58_RS06375 or WP_000816280.1.
- Carbon dioxide + Nicotinamide adenine dinucleotide - reduced + Succinyl-CoA => 2-Oxoglutarate + Coenzyme A + Nicotinamide adenine dinucleotide in the cytosol. 2-Oxogluterate synthase (EC 1.2.4.2, 1.8.1.4, 2.3.1.61), encoded by BC58_RS21865 or BC58_RS21860.
- D-Glyceraldehyde + proton + Nicotinamide adenine dinucleotide - reduced <=> Glycerol + Nicotinamide adenine dinucleotide in the cytosol. alcohol dehydrogenase (glycerol) (EC 1.1.1.1), encoded by (BC58_RS01520 or BC58_RS16495 or BC58_RS05175 or BC58_RS23705 or BC58_RS17770) or WP_001186359.1.
- (S)-lactaldehyde + Nicotinamide adenine dinucleotide => proton + methylglyoxal + Nicotinamide adenine dinucleotide - reduced in the cytosol. Alcohol Dehydrogenase (L-Lactaldehyde) (EC 1.1.1.21, 1.1.1.6), encoded by WP_001186359.1.
- Water + (S)-lactaldehyde + Nicotinamide adenine dinucleotide => 2 proton + L-lactate + Nicotinamide adenine dinucleotide - reduced in the cytosol. Lactaldehyde Dehydrogenase (EC 1.2.1.22), encoded by BC58_RS05185 or BC58_RS16775.
- L-lactate => Acetaldehyde + Formate in the cytosol. S lactate acetaldehyde lyase formate forming, encoded by BC58_RS01030.
- 2 Ferricytochrome c + L-lactate => 2 Ferrocytochrome C + 2 proton + Pyruvate in the cytosol. L-Lactate dehydrogenase, irreversible, encoded by BC58_RS05100.
- L-lactate + Ubiquinone-8 => Pyruvate + Ubiquinol-8 in the cytosol. L-Lactate dehydrogenase (ubiquinone) (EC 1.1.2.3), encoded by BC58_RS05100.
- L-lactate + Menaquinone 8 => Menaquinol 8 + Pyruvate in the cytosol. L-Lactate dehydrogenase (menaquinone) (EC 1.1.2.3), encoded by BC58_RS05100.
- glycolaldehyde + proton + Nicotinamide adenine dinucleotide - reduced <=> 1,2-Ethanediol + Nicotinamide adenine dinucleotide in the cytosol. Lactaldehyde reductase (glycolaldehyde), encoded by WP_000013588.1 or BC58_RS09125.
- L-malate + Nicotinamide adenine dinucleotide phosphate => Carbon dioxide + Nicotinamide adenine dinucleotide phosphate - reduced + Pyruvate in the cytosol. Malic Enzyme (NADP) (EC 1.1.1.40), encoded by BC58_RS10665.
- glycerone + Phosphoenolpyruvate => Dihydroxyacetone phosphate + Pyruvate in the cytosol. Dihydroxyacetone phosphotransferase (EC 2.7.1.121), encoded by BC58_RS17975 or BC58_RS17975 or BC58_RS17975 or BC58_RS17970 or BC58_RS17975 or BC58_RS17965.
- Dihydroxyacetone phosphate => methylglyoxal + hydrogenphosphate in the cytosol. Methylglyoxal Synthase (EC 4.2.3.3), encoded by WP_000424181.1 or BC58_RS20435.
- Carbon dioxide + Water + Phosphoenolpyruvate => proton + Oxaloacetate + hydrogenphosphate in the cytosol. phosphoenolpyruvate carboxylase (EC 4.1.1.31), encoded by BC58_RS03090 or WP_001005582.1.
- Oxaloacetate + Diphosphate => Carbon dioxide + Phosphoenolpyruvate + hydrogenphosphate in the cytosol. Pyrophosphate:oxaloacetate carboxy-lyase (transphosphorylating), encoded by BC58_RS08495 or WP_000122080.1.